Biosynthesis of nucleotide sugars - Mycoplasmopsis fermentans M64
KEGG pathway mfm01250
Organism: Mycoplasmopsis fermentans M64 (Prokaryotes > Bacteria > Mycoplasmatota > Mycoplasmopsis)
Genes are placed on KEGG's reference pathway by orthology. The organism may not use every step.
Class: Pathway map

UDP-Glc biosynthesis, Glc => UDP-Glc (module M00549, complete in this genome)
Step 1: alpha-D-Glucose => alpha-D-Glucose 6-phosphate. ATP + alpha-D-Glucose <=> ADP + alpha-D-Glucose 6-phosphate (R01786, EC 2.7.1.2). Catalysed by glucokinase: glck (MfeM64YM_1012).
Step 2: alpha-D-Glucose 6-phosphate => D-Glucose 1-phosphate. D-Glucose 1-phosphate <=> alpha-D-Glucose 6-phosphate (R00959, EC 5.4.2.2). Catalysed by phosphoglucomutase: manB-2 (MfeM64YM_0720).
Step 3: D-Glucose 1-phosphate => UDP-glucose. UTP + D-Glucose 1-phosphate <=> Diphosphate + UDP-glucose (R00289, EC 2.7.7.9). Catalysed by UTP--glucose-1-phosphate uridylyltransferase: gtaB (MfeM64YM_0645).

Further reactions
- UDP-glucose <=> UDP-alpha-D-galactose (R00291, EC 5.1.3.2). Catalysed by UDP-glucose 4-epimerase: galE (MfeM64YM_0045).
- alpha-D-Glucose 6-phosphate <=> D-Fructose 6-phosphate (R13199, EC 5.3.1.9). Catalysed by glucose-6-phosphate isomerase: pgi-1 (MfeM64YM_0419), pgi-2 (MfeM64YM_0420).

Modules complete in this genome
- UDP-Glc biosynthesis, Glc => UDP-Glc (M00549)
